One subsystem of AGORA2 Mycobacterium abscessus 5S 1212, a genome-scale metabolic model of Mycobacterium abscessus 5S 1212, version 2.01: 8 reactions and 13 genes.
Reactions are grouped by the subsystem they have in other AGORA2 strains.

reaction | equation | compartment | EC | gene rule | PMID
Erythrose 4-phosphate dehydrogenase | D-Erythrose 4-phosphate + Water + Nicotinamide adenine dinucleotide <-> 4-Phospho-D-erythronate + 2 proton + Nicotinamide adenine dinucleotide - reduced | cytoplasm | 1.2.1.72 | 1001733.3.4519.peg | -
Erythronate 4-phosphate (4per) dehydrogenase | 4-Phospho-D-erythronate + Nicotinamide adenine dinucleotide <-> proton + Nicotinamide adenine dinucleotide - reduced + 2-Oxo-3-hydroxy-4-phosphobutanoate | cytoplasm | 1.1.1.290 | 1001733.3.2222_4.peg or 1001733.3.3419_4.peg or 1001733.3.3458_4.peg | -
O-Phospho-4-hydroxy-L-threonine:2-oxoglutarate aminotransferase | L-glutamate + 2-Oxo-3-hydroxy-4-phosphobutanoate <-> 2-Oxoglutarate + O-Phospho-4-hydroxy-L-threonine | cytoplasm | 2.6.1.52 | 1001733.3.228.peg | -
4-Hydroxy-L-threonine synthase | Water + O-Phospho-4-hydroxy-L-threonine -> 4-Hydroxy-L-threonine + hydrogenphosphate | cytoplasm | 4.2.3.1 | HJ86_RS21410 | -
Pyridoxine 5-Phosphate Oxidase | O2 + Pyridoxine 5-phosphate -> Hydrogen peroxide + Pyridoxal 5-phosphate | cytoplasm | 1.4.3.5 | 1001733.3.233.peg or 1001733.3.2814.peg | -
pyridoxine 5-phosphate oxidase (anaerboic | Nicotinamide adenine dinucleotide + Pyridoxine 5-phosphate -> proton + Nicotinamide adenine dinucleotide - reduced + Pyridoxal 5-phosphate | cytoplasm | 1.4.3.5 | - | -
Pyridoxine biosynthesis glutamine amidotransferase | Glyceraldehyde 3-phosphate + L-glutamine + D-ribulose 5-phosphate(2-) -> L-glutamate + 3 Water + proton + hydrogenphosphate + Pyridoxal 5-phosphate | cytoplasm | 2.4.2.- | HJ86_RS03960 or HJ86_RS03970 | -
Pyridoxamine 5-Phosphate Oxidase | Water + O2 + Pyridoxamine 5-phosphate -> Hydrogen peroxide + Ammonium + Pyridoxal 5-phosphate | cytoplasm | 1.4.3.5 | HJ86_RS11665 or HJ86_RS24145 or HJ86_RS10675 | -

Genes: HJ86_RS21410, 1001733.3.4519.peg, 1001733.3.228.peg, 1001733.3.233.peg, 1001733.3.2814.peg, 1001733.3.2222_4.peg, 1001733.3.3419_4.peg, 1001733.3.3458_4.peg, HJ86_RS03960, HJ86_RS03970, HJ86_RS11665, HJ86_RS24145, HJ86_RS10675

Subsystem: Vitamin B6 metabolism